Peptide metabolism in Acinetobacter baumannii AB 1766 8
Subsystem of AGORA2 Acinetobacter baumannii AB 1766 8, a genome-scale metabolic model of Acinetobacter baumannii AB 1766 8, version 2.01. It holds 18 reactions and 6 genes.

1. Hydrolysis of L-alanyl-L-aspartate, EC 3.4.11.23
   L-alanyl-L-aspartate + Water ⇌ L-alanine + L-aspartate  (cytosol)
   Genes: (B747_RS0118875 or B747_RS0113025) or B747_RS0104310 or (B747_RS0112880 or B747_RS0102720) or B747_RS0113375

2. Hydrolysis of L-alanyl-L-glutamine, EC 3.4.11.23
   L-alanyl-L-glutamine + Water ⇌ L-alanine + L-glutamine  (cytosol)
   Genes: (B747_RS0113025 or B747_RS0118875) or B747_RS0104310 or (B747_RS0102720 or B747_RS0112880) or B747_RS0113375

3. Hydrolysis of L-alanyl-L-glutamate, EC 3.4.11.23
   L-alanyl-L-glutamate + Water ⇌ L-alanine + L-glutamate  (cytosol)
   Genes: (B747_RS0113025 or B747_RS0118875) or B747_RS0104310 or (B747_RS0102720 or B747_RS0112880) or B747_RS0113375

4. Hydrolysis of L-alanylglycine, EC 3.4.11.23
   L-alanylglycine + Water ⇌ L-alanine + Glycine  (cytosol)
   Genes: (B747_RS0113025 or B747_RS0118875) or B747_RS0104310 or (B747_RS0102720 or B747_RS0112880) or B747_RS0113375

5. Hydrolysis of L-alanyl-L-histidine, EC 3.4.11.23
   L-alanyl-L-histidine + Water ⇌ L-alanine + L-histidine  (cytosol)
   Genes: (B747_RS0113025 or B747_RS0118875) or B747_RS0104310 or (B747_RS0102720 or B747_RS0112880) or B747_RS0113375

6. Hydrolysis of L-alanyl-L-leucine, EC 3.4.11.23
   L-alanyl-L-leucine + Water ⇌ L-alanine + L-leucine  (cytosol)
   Genes: (B747_RS0113025 or B747_RS0118875) or B747_RS0104310 or (B747_RS0102720 or B747_RS0112880) or B747_RS0113375

7. Hydrolysis of L-alanyl-L-threonine, EC 3.4.11.23
   L-alanyl-L-threonine + Water ⇌ L-alanine + L-threonine  (cytosol)
   Genes: (B747_RS0118875 or B747_RS0113025) or B747_RS0104310 or (B747_RS0112880 or B747_RS0102720) or B747_RS0113375

8. Hydrolysis of L-methionyl-L-alanine, EC 3.4.11.23
   Water + L-methionyl-L-alanine ⇌ L-alanine + L-methionine  (cytosol)
   Genes: (B747_RS0118875 or B747_RS0113025) or B747_RS0104310 or (B747_RS0112880 or B747_RS0102720) or B747_RS0113375

9. Hydrolysis of Glycyl-L-methionine, EC 3.4.11.23
   Glycyl-L-methionine + Water ⇌ Glycine + L-methionine  (cytosol)
   Genes: (B747_RS0113025 or B747_RS0118875) or B747_RS0104310 or (B747_RS0102720 or B747_RS0112880) or B747_RS0113375

10. Hydrolysis of Glycyl-L-asparagine, EC 3.4.11.23
   Glycyl-L-asparagine + Water ⇌ L-asparagine + Glycine  (cytosol)
   Genes: (B747_RS0113025 or B747_RS0118875) or B747_RS0104310 or (B747_RS0102720 or B747_RS0112880) or B747_RS0113375

11. Hydrolysis of Glycyl-L-aspartate, EC 3.4.11.23
   Glycyl-L-aspartate + Water ⇌ L-aspartate + Glycine  (cytosol)
   Genes: (B747_RS0118875 or B747_RS0113025) or B747_RS0104310 or (B747_RS0102720 or B747_RS0112880) or B747_RS0113375

12. Hydrolysis of Glycyl-L-glutamine, EC 3.4.11.23
   Glycyl-L-glutamine + Water ⇌ L-glutamine + Glycine  (cytosol)
   Genes: (B747_RS0118875 or B747_RS0113025) or B747_RS0104310 or (B747_RS0112880 or B747_RS0102720) or B747_RS0113375

13. Hydrolysis of Glycyl-L-glutamate, EC 3.4.11.23
   Glycyl-L-glutamate + Water ⇌ L-glutamate + Glycine  (cytosol)
   Genes: (B747_RS0118875 or B747_RS0113025) or B747_RS0104310 or (B747_RS0102720 or B747_RS0112880) or B747_RS0113375

14. Hydrolysis of Glycylleucine, EC 3.4.11.2
   Glycylleucine + Water ⇌ Glycine + L-leucine  (cytosol)
   Genes: (B747_RS0118875 or B747_RS0113025) or B747_RS0104310 or (B747_RS0102720 or B747_RS0112880) or B747_RS0113375

15. Hydrolysis of Glycylphenylalanine, EC 3.4.11.2
   Glycylphenylalanine + Water ⇌ Glycine + L-phenylalanine  (cytosol)
   Genes: (B747_RS0113025 or B747_RS0118875) or B747_RS0104310 or (B747_RS0112880 or B747_RS0102720) or B747_RS0113375

16. Hydrolysis of Prolylglycine, EC 3.4.13.18
   Glycylproline + Water ⇌ Glycine + L-proline  (cytosol)
   Genes: (B747_RS0118875 or B747_RS0113025) or B747_RS0104310 or (B747_RS0102720 or B747_RS0112880) or B747_RS0113375

17. Hydrolysis of Glycyl-L-tyrosine, EC 3.4.11.23
   Glycyl-L-tyrosine + Water ⇌ Glycine + L-tyrosine  (cytosol)
   Genes: (B747_RS0118875 or B747_RS0113025) or B747_RS0104310 or (B747_RS0112880 or B747_RS0102720) or B747_RS0113375

18. Gly-Cys aminopeptidase
   Gly-Cys + Water → L-cysteine + Glycine  (cytosol)
   Genes: (B747_RS0113025 or B747_RS0118875) or B747_RS0104310 or (B747_RS0112880 or B747_RS0102720) or B747_RS0113375

Genes: B747_RS0118875, B747_RS0113025, B747_RS0104310, B747_RS0112880, B747_RS0102720, B747_RS0113375